fmt.metaG.01044A.bin.149.KEGGprot.extended (emmamglass/reconstructor): Aminoacyl-tRNA biosynthesis
Organism: an organism or community that the file does not name
21 reactions and 32 genes.
The model file names no subsystems; reactions are grouped by the subsystem or pathway that their identifiers have in BiGG, VMH, KEGG or MetaCyc, so a group may be only a fragment of its pathway.
The model names genes by KEGG entries, such as rob:CK5_21060. These are probably homologs, not this organism's own genes.

1. L-Threonine:tRNA(Thr) ligase (AMP-forming), EC 6.1.1.3
   L-Threonine + tRNA(Thr) + ATP ⇌ PPi + L-Threonyl-tRNA(Thr) + AMP + 2 H+  (cytosol)
   Genes: rob:CK5_21060 or cso:CLS_28600

2. Aspartyl-tRNA synthetase, EC 6.1.1.12, 6.1.1.23
   L-Aspartate + tRNA(Asp) + ATP ⇌ L-Aspartyl-tRNA(Asp) + PPi + AMP + H+  (cytosol)
   Genes: rob:CK5_09300 or rob:CK5_31400 or rho:RHOM_11595

3. Asparaginyl-Trna Synthetase, Miotchondrial, EC 6.1.1.22
   L-Asparagine + tRNA(Asn) + ATP ⇌ Asn-tRNA(Asn) + PPi + AMP + H+  (cytosol)
   Genes: rob:CK5_02360

4. Asp-tRNA(Asn):L-glutamine amido-ligase (ADP-forming), EC 6.3.5.6
   ADP + Phosphate + L-Glutamate + 2 H+ + Asn-tRNA(Asn) ⇌ H2O + ATP + L-Glutamine + Asp-tRNA(Asn)  (cytosol)
   Genes: rob:CK5_31380 or rob:CK5_31390 or rob:CK5_31370

5. L-Glutamine:tRNA(Gln) ligase (AMP-forming), EC 6.1.1.18
   tRNA(Gln) + ATP + L-Glutamine ⇌ Gln-tRNA(Gln) + PPi + AMP + H+  (cytosol)
   Genes: rob:CK5_09930

6. Glu-Trna(Gln):L-Glutamine Amido-Ligase(Adp-Forming), EC 6.3.5.7
   Glu-tRNA(Gln) + H2O + ATP + L-Glutamine ⇌ ADP + Phosphate + L-Glutamate + H+ + Gln-tRNA(Gln)  (cytosol)
   Genes: rob:CK5_31380 or rob:CK5_31390 or rob:CK5_31370

7. L-Aspartate:tRNAAsp ligase (AMP-forming), EC 6.1.1.23
   tRNA(Asn) + ATP + L-Aspartate ⇌ Asp-tRNA(Asn) + PPi + AMP  (cytosol)
   Genes: rob:CK5_31400

8. Isoleucyl-tRNA synthetase, EC 6.1.1.5
   L-Isoleucine + tRNA(Ile) + ATP ⇌ L-Isoleucyl-tRNA(Ile) + PPi + AMP + H+  (cytosol)
   Genes: blab:EYS05_07595

9. L-Phenylalanine:tRNA(Ala) ligase (AMP-forming), EC 6.1.1.20
   L-Phenylalanine + tRNA(Phe) + ATP ⇌ L-Phenylalanyl-tRNA(Phe) + PPi + AMP + H+  (cytosol)
   Genes: rob:CK5_28900 or cpor:BED41_10085 or rob:CK5_28910 or cpor:BED41_10090

10. Glycine:tRNA(Gly) ligase (AMP-forming), EC 6.1.1.14
   tRNA(Gly) + ATP + Glycine ⇌ Glycyl-tRNA(Gly) + PPi + AMP + H+  (cytosol)
   Genes: rob:CK5_25180 or rum:CK1_18960

11. L-Lysine:tRNALys ligase (AMP-forming), EC 6.1.1.6
   tRNA(Lys) + ATP + L-Lysine ⇌ L-Lysyl-tRNA + PPi + AMP  (cytosol)
   Genes: blab:EYS05_06220

12. L-Tryptophan -tRNA(Trp) ligase (AMP-forming), EC 6.1.1.2
   tRNA(Trp) + ATP + L-Tryptophan ⇌ L-Tryptophanyl-tRNA(Trp) + PPi + AMP + H+  (cytosol)
   Genes: rob:CK5_18990

13. Alanine---Trna Ligase, EC 6.1.1.7
   tRNA(Ala) + ATP + L-Alanine ⇌ L-Alanyl-tRNA + PPi + AMP + H+  (cytosol)
   Genes: rob:CK5_25460 or rum:CK1_16190

14. L-Methionine:tRNAMet ligase (AMP-forming), EC 6.1.1.10
   tRNA(Met) + ATP + L-Methionine ⇌ L-Methionyl-tRNA + PPi + AMP + H+  (cytosol)
   Genes: rob:CK5_01170 or rgn:RGna_11880

15. Arginyl-tRNA synthetase, EC 6.1.1.19
   tRNA(Arg) + ATP + L-Arginine ⇌ L-Arginyl-tRNA + PPi + AMP + H+  (cytosol)
   Genes: rob:CK5_09370 or bpro:PMF13cell1_03385

16. L-Cysteine:tRNA(Cys) ligase (AMP-forming), EC 6.1.1.16
   tRNA(Cys) + ATP + L-Cysteine ⇌ L-Cysteinyl-tRNA(Cys) + PPi + AMP + H+  (cytosol)
   Genes: rob:CK5_09880

17. Histidyl-tRNA synthetase, EC 6.1.1.21
   tRNA(His) + ATP + L-Histidine ⇌ L-Histidyl-tRNA(His) + PPi + AMP + H+  (cytosol)
   Genes: rum:CK1_04510 or rob:CK5_09290

18. L-Tyrosine:tRNA(Tyr) ligase (AMP-forming), EC 6.1.1.1
   tRNA(Tyr) + ATP + L-Tyrosine ⇌ L-Tyrosyl-tRNA(Tyr) + PPi + AMP + H+  (cytosol)
   Genes: rob:CK5_25450

19. L-Proline:tRNA(Pro) ligase (AMP-forming), EC 6.1.1.15
   tRNA(Pro) + ATP + L-Proline ⇌ L-Prolyl-tRNA(Pro) + PPi + AMP + 2 H+  (cytosol)
   Genes: rob:CK5_21150

20. L-Leucine:tRNA(Leu) ligase (AMP-forming), EC 6.1.1.4
   tRNA(Leu) + ATP + L-Leucine ⇌ L-Leucyl-tRNA + PPi + AMP + H+  (cytosol)
   Genes: rob:CK5_25320

21. L-Valine:tRNAVal ligase (AMP-forming), EC 6.1.1.9
   tRNA(Val) + ATP + L-Valine ⇌ L-Valyl-tRNA(Val) + PPi + AMP + H+  (cytosol)
   Genes: rob:CK5_20370